One subsystem of L_lactis_3A (DriesClose/Validation-PaRMMoSaHN), a genome-scale metabolic model of an organism or community that the file does not name: 13 reactions and 5 genes.

reaction | equation | compartment | EC | gene rule | PMID
UTP:alpha-D-glucose-1-phosphate uridylyltransferase | UTP + Glucose-1-phosphate ⇌ PPi + UDP-glucose | cytosol | 2.7.7.64, 2.7.7.9 | EABAIN_07200 | -
ATP:D-fructose 6-phosphotransferase | ATP + D-Fructose → H+ + ADP + D-fructose-6-phosphate | cytosol | 2.7.1.4 | EABAIN_03525 or EABAIN_07665 | -
D-glucose-6-phosphate aldose-ketose-isomerase | D-glucose-6-phosphate ⇌ D-fructose-6-phosphate | cytosol | 5.3.1.9 | EABAIN_11900 | -
beta-D-Glucose 6-phosphate ketol-isomerase | beta-D-Glucose 6-phosphate ⇌ D-fructose-6-phosphate | cytosol | 5.3.1.9 | EABAIN_11900 | -
alpha-D-Glucose 1-phosphate 1,6-phosphomutase | Glucose-1-phosphate ⇌ D-glucose-6-phosphate | cytosol | 5.4.2.2, 2.7.5.1 | - | -
alpha-D-Glucose 6-phosphate ketol-isomerase | D-glucose-6-phosphate ⇌ beta-D-Glucose 6-phosphate | cytosol | 5.3.1.9 | EABAIN_11900 | -
alpha-D-glucose 1,6-phosphomutase | Glucose-1-phosphate ⇌ beta-D-Glucose 6-phosphate | cytosol | 5.4.2.2, 2.7.5.1 | - | -
D-Ribose 1,5-phosphomutase | Ribose 1-phosphate ⇌ ribose-5-phosphate | cytosol | 5.4.2.7, 2.7.5.6 | EABAIN_05320 | -
alpha-D-Hexose 1-phosphate 1,6-phosphomutase | alpha-D-Hexose 1-phosphate ⇌ alpha-D-Hexose 6-phosphate | cytosol | 5.4.2.2, 2.7.5.1 | - | -
ATP:D-fructose 6-phosphotransferase | ATP + D-Fructose → H+ + ADP + 6-O-phosphonato-beta-D-fructofuranose | cytosol | 2.7.1.4 | EABAIN_03525 or EABAIN_07665 | -
alpha-D-Glucose 6-phosphate ketol-isomerase | 6-O-phosphonato-alpha-D-glucopyranose ⇌ 6-O-phosphonato-beta-D-fructofuranose | cytosol | 5.3.1.9 | EABAIN_11900 | -
D-Ribose 1,5-phosphomutase | Ribose 1-phosphate ⇌ alpha-D-Ribose 5-phosphate | cytosol | 5.4.2.7, 2.7.5.6 | EABAIN_05320 | -
ATP:D-fructose 6-phosphotransferase | ATP + FRUCTOSE → H+ + ADP + 6-O-phosphonato-beta-D-fructofuranose | cytosol | 2.7.1.4 | EABAIN_03525 or EABAIN_07665 | -

Genes: EABAIN_07200, EABAIN_03525, EABAIN_07665, EABAIN_11900, EABAIN_05320

Subsystem: sucrose degradation II (sucrose synthase)